4-aminobutanoate degradation III in an organism or community that the file does not name
Subsystem of MGYG000309618.gff (ParkinsonLab/ChickenGIT_modeling), a genome-scale metabolic model of an organism or community that the file does not name. It holds 4 reactions and 1 gene.

1. Succinate-semialdehyde:NAD+ oxidoreductase, EC 1.2.1.24
   H2O + NAD + 4-Oxobutanoate => 2 H+ + NADH + Succinate  (cytosol)
   Genes: MGYG000309618_13_11681_13096

2. Succinate-semialdehyde:NADP+ oxidoreductase, EC 1.2.1.79
   H2O + NADP + 4-Oxobutanoate => 2 H+ + NADPH + Succinate  (cytosol)
   Genes: MGYG000309618_13_11681_13096

3. 4-hydroxybutanoate:NADP+ oxidoreductase, EC 1.2.1.16
   H+ + NADPH + 4-Oxobutanoate => NADP + 4-Hydroxybutanoate  (cytosol)
   Genes: MGYG000309618_13_11681_13096

4. 4-Hydroxybutanoate:NAD+ oxidoreductase, EC 1.2.1.16
   H+ + NADH + 4-Oxobutanoate <=> NAD + 4-Hydroxybutanoate  (cytosol)
   Genes: MGYG000309618_13_11681_13096